D-ALANINE METABOLISM in an organism or community that the file does not name
Subsystem of reduced_model_S24 (LewisLabUCSD/iCHO3K), a genome-scale metabolic model of an organism or community that the file does not name. It holds 3 reactions and 3 genes.

- d-alanine [cytosol] -> d-alanine [peroxisome]. D-Alanine transport to perixosome, no gene assigned.
- h2o + o2 + d-alanine -> pyruvate + hydrogen peroxide + ammonium in the peroxisome. D-Alanine Oxidase (x) (EC 1.4.3.19, 1.4.3.3), encoded by Dao.
- proton [cytosol] + pyruvate [cytosol] <-> pyruvate [peroxisome] + proton [peroxisome]. pyruvate peroxisomal transport via proton symport, encoded by Slc16a1 or Slc16a7.